A KEGG organism pathway
Organism: Chlamydia abortus S26/3 (Prokaryotes > Bacteria > Chlamydiota > Chlamydia)
The steps and any description are KEGG's general ones. This genome's genes are matched to them by orthology.

Genes
  dnaF (CAB085): putative DNA polymerase III epsilon chain [K02342; EC 2.7.7.7]
  dnaQ (CAB371): DNA polymerase III, epsilon chain [K02342; EC 2.7.7.7]
  dnaE (CAB075): putative DNA polymerase III alpha subunit [K02337; EC 2.7.7.7]
  dnaX (CAB327): DNA polymerase III subunit gamma/tau [K02343; EC 2.7.7.7]
  CAB496: putative DNA polymerase III subunit [K02343; EC 2.7.7.7]
  CAB399: putative DNA-binding protein [K02340; EC 2.7.7.7]
  dnaN (CAB431): DNA polymerase III, beta chain [K02338; EC 2.7.7.7]
  dnaB (CAB123): putative replicative DNA helicase [K02314; EC 5.6.2.3]
  CAB797: putative DNA primase [K02316; EC 2.7.7.101]
  CAB396: putative single-strand DNA binding [K03111]
  rnhB (CAB625): ribonuclease HII [K03470; EC 3.1.26.4]
  rnhC (CAB291): ribonuclease hIII [K03471; EC 3.1.26.4]
  ligA (CAB589): putative DNA ligase [K01972; EC 6.5.1.2]

Name of this pathway: DNA replication - Chlamydia abortus S26/3
KEGG pathway cab03030
Class: Genetic Information Processing > Replication and repair
